A KEGG organism pathway
Organism: Tenacibaculum ovolyticum (Prokaryotes > Bacteria > Bacteroidota > Tenacibaculum) (part 5 of 6)
The steps and any description are KEGG's general ones. This genome's genes are matched to them by orthology.

## Further reactions
- N4-Acetylaminobutanal <=> 4-Acetamidobutanoate. N4-Acetylaminobutanal + NAD+ + H2O <=> 4-Acetamidobutanoate + NADH + H+ (R05050, EC 1.2.1.3). Catalysed by aldehyde dehydrogenase (NAD+): PG911_02950.
- (S)-Malate <=> Pyruvate + CO2. (S)-Malate + NADP+ <=> Pyruvate + CO2 + NADPH + H+ (R00216, EC 1.1.1.40). Catalysed by malate dehydrogenase (oxaloacetate-decarboxylating)(NADP+): PG911_01100.
- Sulfate <=> Adenylyl sulfate. ATP + Sulfate <=> Diphosphate + Adenylyl sulfate (R00529, EC 2.7.7.4). Catalysed by sulfate adenylyltransferase subunit 1: PG911_06205; sulfate adenylyltransferase subunit 2: cysD (PG911_06200).
- 3'-Phosphoadenylyl sulfate <=> Sulfite. Thioredoxin + 3'-Phosphoadenylyl sulfate <=> Thioredoxin disulfide + Sulfite + Adenosine 3',5'-bisphosphate (R02021, EC 1.8.4.8). Catalysed by phosphoadenosine phosphosulfate reductase: PG911_06195.
- UDP-alpha-D-galactose <=> UDP-glucose. UDP-glucose <=> UDP-alpha-D-galactose (R00291, EC 5.1.3.2). Catalysed by UDP-glucose 4-epimerase: galE (PG911_16190).
- 1-Acyl-sn-glycerol 3-phosphate <=> Phosphatidate. Phosphatidate + CoA <=> 1-Acyl-sn-glycerol 3-phosphate + Acyl-CoA (R02241, EC 2.3.1.51). Catalysed by 1-acyl-sn-glycerol-3-phosphate acyltransferase: PG911_00960, PG911_01035.
- UDP-N-acetyl-D-galactosamine <=> UDP-N-acetyl-D-galactosaminuronic acid. UDP-N-acetyl-D-galactosamine + 2 NAD+ + H2O <=> UDP-N-acetyl-D-galactosaminuronic acid + 2 NADH + 2 H+ (R06894, EC 1.1.1.-). Catalysed by UDP-N-acetyl-D-glucosamine/UDP-N-acetyl-D-galactosamine dehydrogenase: PG911_16310.
- alpha-Carotene <=> Zeinoxanthin. alpha-Carotene + 2 Reduced ferredoxin + H+ + Oxygen <=> Zeinoxanthin + 2 Oxidized ferredoxin + H2O (R07530, EC 1.14.15.24). Catalysed by beta-carotene 3-hydroxylase: PG911_02390.
- Canthaxanthin <=> Phoenicoxanthin. Canthaxanthin + 2 Reduced ferredoxin + H+ + Oxygen <=> Phoenicoxanthin + 2 Oxidized ferredoxin + H2O (R07568, EC 1.14.15.24). Catalysed by beta-carotene 3-hydroxylase: PG911_02390.
- Phoenicoxanthin <=> Astaxanthin. Phoenicoxanthin + 2 Reduced ferredoxin + H+ + Oxygen <=> Astaxanthin + 2 Oxidized ferredoxin + H2O (R07572, EC 1.14.15.24). Catalysed by beta-carotene 3-hydroxylase: PG911_02390.
- 1,6-Anhydro-N-acetyl-beta-muramate <=> N-Acetylmuramic acid 6-phosphate. ATP + 1,6-Anhydro-N-acetyl-beta-muramate + H2O <=> ADP + N-Acetylmuramic acid 6-phosphate (R12755, EC 2.7.1.170). Catalysed by anhydro-N-acetylmuramic acid kinase: PG911_16355.
- Prephenate <=> 3-(4-Hydroxyphenyl)pyruvate. Prephenate + NAD+ <=> 3-(4-Hydroxyphenyl)pyruvate + CO2 + NADH + H+ (R01728, EC 1.3.1.12). Catalysed by prephenate dehydrogenase: PG911_15605.
- alpha-D-Glucose 6-phosphate <=> D-Glucose 1-phosphate. D-Glucose 1-phosphate <=> alpha-D-Glucose 6-phosphate (R00959, EC 5.4.2.2). Catalysed by phosphoglucomutase: PG911_09935.
- L-Ornithine <=> D-Ornithine (R00672, EC 5.1.1.10). Catalysed by amino-acid racemase: PG911_07200.
- L-Arogenate <=> L-Phenylalanine. L-Arogenate <=> L-Phenylalanine + H2O + CO2 (R00691, EC 4.2.1.51). Catalysed by prephenate dehydratase: PG911_15595.
- L-Glutamate 5-semialdehyde <=> L-Glutamate. L-Glutamate 5-semialdehyde + NADP+ + H2O <=> L-Glutamate + NADPH + H+ (R13148, EC 1.2.1.88). Catalysed by 1-pyrroline-5-carboxylate dehydrogenase: pruA (PG911_17360).
- D-Glucose 1-phosphate <=> D-Glucose 6-phosphate (R08639, EC 5.4.2.2). Catalysed by phosphoglucomutase: PG911_09935.
- UDP-N-acetyl-alpha-D-glucosamine <=> UDP-N-acetyl-D-mannosamine (R00420, EC 5.1.3.14). Catalysed by UDP-N-acetylglucosamine 2-epimerase (non-hydrolysing): wecB (PG911_13385).
- Hexadecanoic acid <=> Palmitoyl-CoA. ATP + Hexadecanoic acid + CoA <=> AMP + Palmitoyl-CoA + Diphosphate (R01280, EC 6.2.1.3). Catalysed by long-chain-fatty-acid---CoA ligase: PG911_08560, PG911_08565.
- D-Ribose 5-phosphate <=> 5-Phospho-alpha-D-ribose 1-diphosphate. ATP + D-Ribose 5-phosphate <=> AMP + 5-Phospho-alpha-D-ribose 1-diphosphate (R01049, EC 2.7.6.1). Catalysed by ribose-phosphate pyrophosphokinase: PG911_00460, PG911_15015.
- 2-Oxoadipate <=> Glutaryl-CoA. 2-Oxoadipate + CoA + NAD+ <=> Glutaryl-CoA + CO2 + NADH + H+ (R01933, EC 1.2.1.-). Catalysed by dihydrolipoyl dehydrogenase: lpdA; 2-oxoglutarate dehydrogenase E2 component (dihydrolipoamide succinyltransferase): odhB, PG911_11070.
- Cadaverine <=> N-Hydroxycadaverine. Cadaverine + FADH2 + Oxygen <=> N-Hydroxycadaverine + FAD + H2O (R13598, EC 1.14.13.-). Catalysed by putrescine/cadaverine/1,3-diaminopropane N-hydroxylase: PG911_02000.
- Malonyl-[acyl-carrier protein] + Hexadecanoyl-[acp] <=> 3-Oxostearoyl-[acp]. Hexadecanoyl-[acp] + Malonyl-[acyl-carrier protein] <=> 3-Oxostearoyl-[acp] + Acyl-carrier protein + CO2 (R07762, EC 2.3.1.179). Catalysed by 3-oxoacyl-[acyl-carrier-protein] synthase II: fabF.
- 3-Oxostearoyl-[acp] <=> (3R)-3-Hydroxyoctadecanoyl-[acyl-carrier protein]. 3-Oxostearoyl-[acp] + NADPH + H+ <=> (3R)-3-Hydroxyoctadecanoyl-[acyl-carrier protein] + NADP+ (R07763, EC 1.1.1.100). Catalysed by 3-oxoacyl-[acyl-carrier protein] reductase: PG911_02430, fabG, PG911_13780.
- (2E)-Octadecenoyl-[acp] <=> Octadecanoyl-[acyl-carrier protein]. (2E)-Octadecenoyl-[acp] + NADH + H+ <=> Octadecanoyl-[acyl-carrier protein] + NAD+ (R07765, EC 1.3.1.9). Catalysed by enoyl-[acyl-carrier protein] reductase I: PG911_10790; enoyl-[acyl-carrier protein] reductase II: PG911_11840.
- Retinol <=> Retinal. Retinol + NAD+ <=> Retinal + NADH + H+ (R02124, EC 1.1.1.1). Catalysed by alcohol dehydrogenase: PG911_09375.
- Links beta-Carotene and Zeaxanthin. beta-Carotene + 4 Reduced ferredoxin + 2 H+ + 2 Oxygen <=> Zeaxanthin + 4 Oxidized ferredoxin + 2 H2O (R09747, EC 1.14.15.24). Catalysed by beta-carotene 3-hydroxylase: PG911_02390.
- CoA <=> Acyl-carrier protein. CoA + Apo-[acyl-carrier protein] <=> Adenosine 3',5'-bisphosphate + Acyl-carrier protein (R01625, EC 2.7.8.-). Catalysed by 4'-phosphopantetheinyl transferase: PG911_17055.
- Acyl-carrier protein <=> Pantetheine 4'-phosphate. Acyl-carrier protein + H2O <=> Pantetheine 4'-phosphate + Apo-[acyl-carrier protein] (R01623, EC 3.1.4.14). Catalysed by acyl carrier protein phosphodiesterase: PG911_11165.
- Hexadecanoyl-[acp] <=> Hexadecenoyl-[acyl-carrier protein]. Hexadecanoyl-[acp] + 2 Reduced ferredoxin + Oxygen + 2 H+ <=> Hexadecenoyl-[acyl-carrier protein] + 2 Oxidized ferredoxin + 2 H2O (R08161, EC 1.14.19.2). Catalysed by acyl-[acyl-carrier protein] desaturase: PG911_00965.
- Acetoacetyl-CoA <=> Acetoacetate. Succinyl-CoA + Acetoacetate <=> Succinate + Acetoacetyl-CoA (R00410, EC 2.8.3.5). Catalysed by 3-oxoacid CoA-transferase subunit A: PG911_18400; 3-oxoacid CoA-transferase subunit B: PG911_18395.
- Acetoacetyl-CoA <=> (S)-3-Hydroxybutanoyl-CoA. (S)-3-Hydroxybutanoyl-CoA + NADP+ <=> Acetoacetyl-CoA + NADPH + H+ (R01976, EC 1.1.1.157). Catalysed by 3-hydroxybutyryl-CoA dehydrogenase: PG911_06820.
- Crotonoyl-CoA <=> Butanoyl-CoA. Butanoyl-CoA + NAD+ <=> Crotonoyl-CoA + NADH + H+ (R01171, EC 1.3.1.44). Catalysed by enoyl-[acyl-carrier protein] reductase / trans-2-enoyl-CoA reductase (NAD+): PG911_06045.
- Propanoyl-CoA <=> Propanoyl phosphate. Propanoyl-CoA + Orthophosphate <=> Propanoyl phosphate + CoA (R00921, EC 2.3.1.8). Catalysed by phosphate acetyltransferase: pta.
- Propanoyl-CoA <=> 2-Methylacetoacetyl-CoA. Propanoyl-CoA + Acetyl-CoA <=> CoA + 2-Methylacetoacetyl-CoA (R00927, EC 2.3.1.16). Catalysed by acetyl-CoA acyltransferase: PG911_03320.
- L-Glutamate <=> L-Glutamine. L-Glutamine + H2O <=> L-Glutamate + Ammonia (R00256, EC 3.5.1.2, 6.3.5.5). Catalysed by glutaminase: PG911_17370; carbamoyl-phosphate synthase large subunit: carB; carbamoyl-phosphate synthase small subunit: carA.
- 2-Oxoglutaramate <=> 2-Oxoglutarate. 2-Oxoglutaramate + H2O <=> 2-Oxoglutarate + Ammonia (R00269, EC 3.5.1.3). Catalysed by omega-amidase: PG911_00970.
- 2-Oxoglutarate <=> L-Glutamate. 2 L-Glutamate + NADP+ <=> L-Glutamine + 2-Oxoglutarate + NADPH + H+ (R00114, EC 1.4.1.13). Catalysed by glutamate synthase (NADPH) large chain: gltB; glutamate synthase (NADPH) small chain: PG911_06300.
- L-Glutamate <=> (S)-1-Pyrroline-5-carboxylate. (S)-1-Pyrroline-5-carboxylate + NAD+ + 2 H2O <=> L-Glutamate + NADH + H+ (R00707, EC 1.2.1.88). Catalysed by 1-pyrroline-5-carboxylate dehydrogenase: pruA.
- (4R)-4-Hydroxy-2-oxoglutarate <=> L-erythro-4-Hydroxyglutamate. L-erythro-4-Hydroxyglutamate + 2-Oxoglutarate <=> (4R)-4-Hydroxy-2-oxoglutarate + L-Glutamate (R05052, EC 2.6.1.1). Catalysed by aspartate aminotransferase: PG911_12430, PG911_17445.
- L-erythro-4-Hydroxyglutamate <=> L-1-Pyrroline-3-hydroxy-5-carboxylate. L-1-Pyrroline-3-hydroxy-5-carboxylate + NAD+ + 2 H2O <=> L-erythro-4-Hydroxyglutamate + NADH + H+ (R04444, EC 1.2.1.88). Catalysed by 1-pyrroline-5-carboxylate dehydrogenase: pruA.
- L-erythro-4-Hydroxyglutamate <=> L-1-Pyrroline-3-hydroxy-5-carboxylate. L-1-Pyrroline-3-hydroxy-5-carboxylate + NADP+ + 2 H2O <=> L-erythro-4-Hydroxyglutamate + NADPH + H+ (R04445, EC 1.2.1.88). Catalysed by 1-pyrroline-5-carboxylate dehydrogenase: pruA.
- L-erythro-4-Hydroxyglutamate <=> L-4-Hydroxyglutamate semialdehyde. L-erythro-4-Hydroxyglutamate + NADH + H+ <=> L-4-Hydroxyglutamate semialdehyde + NAD+ + H2O (R05051, EC 1.2.1.88). Catalysed by 1-pyrroline-5-carboxylate dehydrogenase: pruA.
- Glycine <=> L-2-Amino-3-oxobutanoic acid. Acetyl-CoA + Glycine <=> CoA + L-2-Amino-3-oxobutanoic acid (R00371, EC 2.3.1.29). Catalysed by glycine C-acetyltransferase: kbl (PG911_01470), PG911_06065.
- Glycine <=> L-Threonine. L-Threonine <=> Glycine + Acetaldehyde (R00751, EC 4.1.2.48). Catalysed by threonine aldolase: PG911_10760.
- alpha-Aminopropiononitrile <=> Alanine. alpha-Aminopropiononitrile + 2 H2O <=> Alanine + Ammonia (R03542, EC 3.5.5.1). Catalysed by nitrilase: PG911_01445.
- gamma-Amino-gamma-cyanobutanoate <=> Glutamate. gamma-Amino-gamma-cyanobutanoate + 2 H2O <=> Glutamate + Ammonia (R01887, EC 3.5.5.1). Catalysed by nitrilase: PG911_01445.
- Acetate <=> Acetyl adenylate. ATP + Acetate <=> Diphosphate + Acetyl adenylate (R00316, EC 6.2.1.1). Catalysed by acetyl-CoA synthetase: acs.
- Acetyl adenylate <=> Acetyl-CoA. Acetyl adenylate + CoA <=> AMP + Acetyl-CoA (R00236, EC 6.2.1.1). Catalysed by acetyl-CoA synthetase: acs.
- Acetaldehyde <=> Acetate. Acetaldehyde + NAD+ + H2O <=> Acetate + NADH + H+ (R00710, EC 1.2.1.3). Catalysed by aldehyde dehydrogenase (NAD+): PG911_02950.
- alpha-D-Ribose 1,2-cyclic phosphate 5-phosphate <=> D-Ribose 1,5-bisphosphate. alpha-D-Ribose 1,2-cyclic phosphate 5-phosphate + H2O <=> D-Ribose 1,5-bisphosphate (R10205, EC 3.1.4.55). Catalysed by phosphoribosyl 1,2-cyclic phosphate phosphodiesterase: PG911_11500.
- Pyruvate <=> Acetyl-CoA. Pyruvate + CoA + NAD+ <=> Acetyl-CoA + CO2 + NADH + H+ (R00209, EC 1.2.1.104). Catalysed by pyruvate dehydrogenase E1 component subunit alpha: pdhA (PG911_14450); pyruvate dehydrogenase E1 component subunit beta: PG911_16980; dihydrolipoyl dehydrogenase: lpdA; pyruvate dehydrogenase E2 component (dihydrolipoyllysine-residue acetyltransferase): PG911_14455.
- Pyruvate <=> L-Cysteine. L-Cysteine + H2O <=> Hydrogen sulfide + Pyruvate + Ammonia (R00782, EC 4.4.1.13). Catalysed by cysteine-S-conjugate beta-lyase: PG911_18085.
- L-Cystine <=> Thiocysteine. L-Cystine + H2O <=> Pyruvate + Ammonia + Thiocysteine (R02408, EC 4.4.1.13). Catalysed by cysteine-S-conjugate beta-lyase: PG911_18085.
- L-Cysteate <=> 3-Sulfopyruvate. L-Cysteate + 2-Oxoglutarate <=> 3-Sulfopyruvate + L-Glutamate (R02433, EC 2.6.1.1). Catalysed by aspartate aminotransferase: PG911_12430, PG911_17445.
- D-Alanine <=> D-Alanyl-D-alanine. ATP + 2 D-Alanine <=> ADP + Orthophosphate + D-Alanyl-D-alanine (R01150, EC 6.3.2.4). Catalysed by D-alanine-D-alanine ligase: PG911_06670.
- Pyruvate <=> Mercaptopyruvate. Mercaptopyruvate + Thioredoxin <=> Hydrogen sulfide + Pyruvate + Thioredoxin disulfide (R03105, EC 2.8.1.2). Catalysed by thiosulfate/3-mercaptopyruvate sulfurtransferase: PG911_12010.
- L-Cysteine <=> D-Cysteine (R00903, EC 5.1.1.10). Catalysed by amino-acid racemase: PG911_07200.
- 3-Sulfinylpyruvate <=> 3-Sulfino-L-alanine. 3-Sulfino-L-alanine + 2-Oxoglutarate <=> 3-Sulfinylpyruvate + L-Glutamate (R02619, EC 2.6.1.1). Catalysed by aspartate aminotransferase: PG911_12430, PG911_17445.
- L-Cysteine + [Enzyme]-cysteine <=> [Enzyme]-S-sulfanylcysteine. [Enzyme]-cysteine + L-Cysteine <=> [Enzyme]-S-sulfanylcysteine + L-Alanine (R07460, EC 2.8.1.7). Catalysed by cysteine desulfurase: PG911_13285.
- Mercaptopyruvate <=> L-Cysteine. L-Cysteine + 2-Oxoglutarate <=> Mercaptopyruvate + Glutamate (R00896, EC 2.6.1.1). Catalysed by aspartate aminotransferase: PG911_12430, PG911_17445.
- Methylglyoxal <=> Hydroxyacetone. Methylglyoxal + NADPH + H+ <=> Hydroxyacetone + NADP+ (R02528, EC 1.1.1.-). Catalysed by NADP-dependent alcohol dehydrogenase: PG911_09090.
- Phosphoenolpyruvate <=> Pyruvate. Nucleoside triphosphate + Pyruvate <=> NDP + Phosphoenolpyruvate (R02320, EC 2.7.1.40). Catalysed by pyruvate kinase: pyk.
- Oxaloacetate <=> L-Aspartate. L-Aspartate + H2O + Oxygen <=> Oxaloacetate + Ammonia + Hydrogen peroxide (R00357, EC 1.4.3.16). Catalysed by L-aspartate oxidase: nadB.
- 2-Oxoglutarate <=> Succinyl-CoA. 2-Oxoglutarate + CoA + NAD+ <=> Succinyl-CoA + CO2 + NADH + H+ (R08549, EC 1.2.1.105). Catalysed by 2-oxoglutarate dehydrogenase E1 component: PG911_01595; dihydrolipoyl dehydrogenase: lpdA; 2-oxoglutarate dehydrogenase E2 component (dihydrolipoamide succinyltransferase): odhB, PG911_11070.
- D-Glutamate <=> D-Glutamine. D-Glutamine + H2O <=> D-Glutamate + Ammonia (R01579, EC 3.5.1.2). Catalysed by glutaminase: PG911_17370.
- L-Glutamine <=> D-Glutamine (R00579, EC 5.1.1.10). Catalysed by amino-acid racemase: PG911_07200.
- (S)-Methylmalonate semialdehyde <=> Methylmalonate. (S)-Methylmalonate semialdehyde + NAD+ + H2O <=> Methylmalonate + NADH + H+ (R03869, EC 1.2.1.3). Catalysed by aldehyde dehydrogenase (NAD+): PG911_02950.
- D-Phenylalanine <=> Phenylpyruvate. D-Phenylalanine + H2O + Quinone <=> Phenylpyruvate + Ammonia + Hydroquinone (R01374, EC 1.4.5.1). Catalysed by D-amino-acid dehydrogenase: PG911_15875.
- Phenylpyruvate <=> 2-Hydroxyphenylacetate. Phenylpyruvate + Oxygen <=> 2-Hydroxyphenylacetate + CO2 (R01372, EC 1.13.11.27). Catalysed by 4-hydroxyphenylpyruvate dioxygenase: hppD.
- L-Phenylalanine <=> 2-Phenylacetamide. L-Phenylalanine + Oxygen <=> 2-Phenylacetamide + CO2 (R00698, EC 1.11.1.21). Catalysed by catalase-peroxidase: katG (PG911_00470).
- L-Phenylalanine <=> L-Tyrosine. Tetrahydrobiopterin + L-Phenylalanine + Oxygen <=> Dihydrobiopterin + L-Tyrosine + H2O (R01795, EC 1.14.16.1). Catalysed by phenylalanine-4-hydroxylase: PG911_02355.
- 4-Coumaryl alcohol <=> p-Hydroxyphenyl lignin (R04007, EC 1.11.1.21). Catalysed by catalase-peroxidase: katG.
- Coniferyl alcohol <=> Guaiacyl lignin (R02596, EC 1.11.1.21). Catalysed by catalase-peroxidase: katG.
- Sinapyl alcohol <=> Syringyl lignin (R03919, EC 1.11.1.21). Catalysed by catalase-peroxidase: katG.
- Itaconate <=> Itaconyl-CoA. ATP + Itaconate + CoA <=> ADP + Orthophosphate + Itaconyl-CoA (R02404, EC 6.2.1.5). Catalysed by succinyl-CoA synthetase alpha subunit: sucD; succinyl-CoA synthetase beta subunit: sucC.
- 2-Aminomuconate <=> gamma-Oxalocrotonate. 2-Aminomuconate + H2O <=> gamma-Oxalocrotonate + Ammonia (R03887, EC 3.5.99.5). Catalysed by 2-aminomuconate deaminase: PG911_13810.
- Glycerone phosphate <=> Methylglyoxal. Glycerone phosphate <=> Methylglyoxal + Orthophosphate (R01016, EC 4.2.3.3). Catalysed by methylglyoxal synthase: PG911_11390.
- GTP <=> Guanosine 3'-diphosphate 5'-triphosphate. ATP + GTP <=> AMP + Guanosine 3'-diphosphate 5'-triphosphate (R00429, EC 2.7.6.5). Catalysed by GTP diphosphokinase / guanosine-3',5'-bis(diphosphate) 3'-diphosphatase: PG911_13160.
- Guanosine 3'-diphosphate 5'-triphosphate <=> Guanosine 3',5'-bis(diphosphate). Guanosine 3'-diphosphate 5'-triphosphate + H2O <=> Guanosine 3',5'-bis(diphosphate) + Orthophosphate (R03409, EC 3.6.1.11, 3.6.1.40). Catalysed by exopolyphosphatase / guanosine-5'-triphosphate,3'-diphosphate pyrophosphatase: PG911_12635.
- Guanosine 3',5'-bis(diphosphate) <=> GDP. Guanosine 3',5'-bis(diphosphate) + H2O <=> GDP + Diphosphate (R00336, EC 3.1.7.2). Catalysed by GTP diphosphokinase / guanosine-3',5'-bis(diphosphate) 3'-diphosphatase: PG911_13160.
- GDP <=> GTP. GTP + Pyruvate <=> GDP + Phosphoenolpyruvate (R00430, EC 2.7.1.40). Catalysed by pyruvate kinase: pyk.
- GTP <=> 3',5'-Cyclic GMP. GTP <=> 3',5'-Cyclic GMP + Diphosphate (R00434, EC 4.6.1.1). Catalysed by adenylate cyclase: PG911_00550, PG911_01045.
- Xanthosine 5'-phosphate <=> Xanthosine. Xanthosine 5'-phosphate + H2O <=> Xanthosine + Orthophosphate (R02719, EC 3.1.3.5). Catalysed by 5'/3'-nucleotidase: surE.
- Xanthosine <=> Xanthine. Xanthosine + Orthophosphate <=> Xanthine + alpha-D-Ribose 1-phosphate (R02297, EC 2.4.2.1). Catalysed by purine-nucleoside phosphorylase: PG911_17820; purine-nucleoside phosphorylase: deoD.
- dGTP <=> dGMP. dGTP + H2O <=> dGMP + Diphosphate (R01855, EC 3.6.1.-). Catalysed by XTP/dITP diphosphohydrolase: PG911_10175.
- dGTP <=> Deoxyguanosine. dGTP + H2O <=> Deoxyguanosine + Triphosphate (R01856, EC 3.1.5.1). Catalysed by dGTPase: PG911_18725.
- Deoxyguanosine <=> dGMP. dGMP + H2O <=> Deoxyguanosine + Orthophosphate (R01968, EC 3.1.3.5). Catalysed by 5'/3'-nucleotidase: surE.
- Deoxyguanosine <=> Guanine. Deoxyguanosine + Orthophosphate <=> Guanine + 2-Deoxy-D-ribose 1-phosphate (R01969, EC 2.4.2.1). Catalysed by purine-nucleoside phosphorylase: PG911_17820; purine-nucleoside phosphorylase: deoD.
- Dihydrofolate <=> Folate. Dihydrofolate + NAD+ <=> Folate + NADH + H+ (R02235, EC 1.5.1.3). Catalysed by dihydrofolate reductase: PG911_16945.
- Folate <=> Tetrahydrofolate. Tetrahydrofolate + 2 NAD+ <=> Folate + 2 NADH + 2 H+ (R00937, EC 1.5.1.3). Catalysed by dihydrofolate reductase: PG911_16945.
- Tetrahydrofolate <=> 10-Formyltetrahydrofolate. L-Methionyl-tRNA + 10-Formyltetrahydrofolate <=> Tetrahydrofolate + N-Formylmethionyl-tRNA (R03940, EC 2.1.2.9). Catalysed by methionyl-tRNA formyltransferase: fmt (PG911_12580).
- Tetrahydrofolate <=> 5,10-Methenyltetrahydrofolate. 5'-Phosphoribosylglycinamide + 5,10-Methenyltetrahydrofolate + H2O <=> 5'-Phosphoribosyl-N-formylglycinamide + Tetrahydrofolate (R04326, EC 2.1.2.2). Catalysed by phosphoribosylglycinamide formyltransferase 1: PG911_17695.
- Folate <=> Tetrahydrofolate. Tetrahydrofolate + 2 NADP+ <=> Folate + 2 NADPH + 2 H+ (R00940, EC 1.5.1.3). Catalysed by dihydrofolate reductase: PG911_16945.
- Dihydrofolate <=> Folate. Dihydrofolate + NADP+ <=> Folate + NADPH + H+ (R02236, EC 1.5.1.3). Catalysed by dihydrofolate reductase: PG911_16945.
- L-Methionine <=> Methanethiol. O-Acetyl-L-homoserine + Methanethiol <=> L-Methionine + Acetate (R00651, EC 2.5.1.49). Catalysed by O-acetylhomoserine (thiol)-lyase: PG911_06170.
- Thiosulfate <=> Sulfite. Thiosulfate + Cyanide ion <=> Sulfite + Thiocyanate (R01931, EC 2.8.1.1). Catalysed by thiosulfate/3-mercaptopyruvate sulfurtransferase: PG911_12010.
- Adenosine <=> Adenine. Adenosine + Orthophosphate <=> Adenine + alpha-D-Ribose 1-phosphate (R01561, EC 2.4.2.1). Catalysed by purine-nucleoside phosphorylase: PG911_17820; purine-nucleoside phosphorylase: deoD.
- ATP <=> 3',5'-Cyclic AMP. ATP <=> 3',5'-Cyclic AMP + Diphosphate (R00089, EC 4.6.1.1). Catalysed by adenylate cyclase: PG911_00550, PG911_01045.
- dATP <=> dADP. dATP + Pyruvate <=> dADP + Phosphoenolpyruvate (R01138, EC 2.7.1.40). Catalysed by pyruvate kinase: pyk.
- dADP <=> dAMP. ATP + dAMP <=> ADP + dADP (R01547, EC 2.7.4.3). Catalysed by adenylate kinase: PG911_16440.
- dAMP <=> Deoxyadenosine. dAMP + H2O <=> Deoxyadenosine + Orthophosphate (R02088, EC 3.1.3.5). Catalysed by 5'/3'-nucleotidase: surE.
- Deoxyadenosine <=> Adenine. Deoxyadenosine + Orthophosphate <=> Adenine + 2-Deoxy-D-ribose 1-phosphate (R02557, EC 2.4.2.1). Catalysed by purine-nucleoside phosphorylase: PG911_17820; purine-nucleoside phosphorylase: deoD.
- dAMP <=> Deoxyadenosine. ATP + Deoxyadenosine <=> ADP + dAMP (R02089, EC 2.7.1.76). Catalysed by deoxyadenosine/deoxycytidine kinase: PG911_15680.
- L-Methionine <=> Methanethiol. L-Methionine + H2O <=> Methanethiol + Ammonia + 2-Oxobutanoate (R00654, EC 4.4.1.11). Catalysed by methionine-gamma-lyase: PG911_16765.
- L-Methionine <=> L-Methionine S-oxide. L-Methionine + Thioredoxin disulfide + H2O <=> L-Methionine S-oxide + Thioredoxin (R02025, EC 1.8.4.14). Catalysed by L-methionine (R)-S-oxide reductase: PG911_03190.
- Cob(I)yrinate a,c diamide <=> Adenosyl cobyrinate a,c diamide. Cob(I)yrinate a,c diamide + ATP <=> Adenosyl cobyrinate a,c diamide + Triphosphate (R05220, EC 2.5.1.17). Catalysed by cob(I)alamin adenosyltransferase: PG911_07405, PG911_10935.
- Hypoxanthine <=> Adenine. Adenine + H2O <=> Hypoxanthine + Ammonia (R01244, EC 3.5.4.2). Catalysed by adenine deaminase: ade (PG911_15385).
- Hypoxanthine <=> Deoxyinosine. Deoxyinosine + Orthophosphate <=> Hypoxanthine + 2-Deoxy-D-ribose 1-phosphate (R02748, EC 2.4.2.1). Catalysed by purine-nucleoside phosphorylase: PG911_17820; purine-nucleoside phosphorylase: deoD.
- Dimethylallyl diphosphate <=> tRNA containing 6-isopentenyladenosine. Dimethylallyl diphosphate + tRNA adenine <=> Diphosphate + tRNA containing 6-isopentenyladenosine (R01122, EC 2.5.1.75). Catalysed by tRNA dimethylallyltransferase: miaA (PG911_12915).
- 3-Methyl-2-oxobutanoic acid <=> L-Valine. L-Valine + H2O + NAD+ <=> 3-Methyl-2-oxobutanoic acid + Ammonia + NADH + H+ (R01434, EC 1.4.1.9). Catalysed by leucine dehydrogenase: PG911_05170.
- (S)-3-Methyl-2-oxopentanoic acid <=> L-Isoleucine. L-Isoleucine + NAD+ + H2O <=> (S)-3-Methyl-2-oxopentanoic acid + Ammonia + NADH + H+ (R02196, EC 1.4.1.9). Catalysed by leucine dehydrogenase: PG911_05170.
- D-Fructose 1-phosphate <=> Glycerone phosphate. D-Fructose 1-phosphate <=> Glycerone phosphate + D-Glyceraldehyde (R02568, EC 4.1.2.13). Catalysed by fructose-bisphosphate aldolase, class II: fbaA.
- CTP <=> CMP. CTP + H2O <=> CMP + Diphosphate (R00515, EC 3.6.1.-). Catalysed by nucleoside triphosphate pyrophosphatase: PG911_08985.
- CMP <=> Cytidine. CMP + H2O <=> Cytidine + Orthophosphate (R00511, EC 3.1.3.5). Catalysed by 5'/3'-nucleotidase: surE.
- Cytidine <=> Uridine. Cytidine + H2O <=> Uridine + Ammonia (R01878, EC 3.5.4.5). Catalysed by cytidine deaminase: PG911_16170.
- CMP <=> Cytidine. ATP + Cytidine <=> ADP + CMP (R00513, EC 2.7.1.48). Catalysed by uridine kinase: PG911_13495, udk (PG911_16105).
- CMP <=> Cytidine. UTP + Cytidine <=> UDP + CMP (R00516). Catalysed by uridine kinase: PG911_13495, udk.
- CMP <=> Cytidine. GTP + Cytidine <=> GDP + CMP (R00517, EC 2.7.1.48). Catalysed by uridine kinase: PG911_13495, udk.
- CMP <=> Cytidine. dATP + Cytidine <=> dADP + CMP (R01548). Catalysed by uridine kinase: PG911_13495, udk.
- CMP <=> Cytidine. dGTP + Cytidine <=> dGDP + CMP (R02091). Catalysed by uridine kinase: PG911_13495, udk.
- CMP <=> Cytidine. dCTP + Cytidine <=> dCDP + CMP (R02371). Catalysed by uridine kinase: PG911_13495, udk.
- CMP <=> Cytidine. dUTP + Cytidine <=> dUDP + CMP (R02372). Catalysed by uridine kinase: PG911_13495, udk.
- CDP <=> CMP. ATP + CMP <=> ADP + CDP (R00512, EC 2.7.4.25). Catalysed by CMP/dCMP kinase: cmk (PG911_06685).
- dUMP <=> dCMP. dCMP + H2O <=> dUMP + Ammonia (R01663, EC 3.5.4.12). Catalysed by dCMP deaminase: PG911_01825.
- L-Serine <=> D-Serine (R00589, EC 5.1.1.10). Catalysed by amino-acid racemase: PG911_07200.
- L-Serine <=> Dehydroalanine. L-Serine <=> Dehydroalanine + H2O (R00590, EC 4.3.1.17). Catalysed by L-serine dehydratase: PG911_11485.
- L-Serine <=> L-Cysteine. L-Serine + Hydrogen sulfide <=> L-Cysteine + H2O (R00891, EC 4.2.1.22). Catalysed by cystathionine beta-synthase: PG911_07060, PG911_12520.
- L-Serine <=> 5,10-Methylenetetrahydromethanopterin. L-Serine + 5,6,7,8-Tetrahydromethanopterin <=> 5,10-Methylenetetrahydromethanopterin + Glycine + H2O (R09099, EC 2.1.2.1). Catalysed by glycine hydroxymethyltransferase: PG911_09035.
- Uroporphyrinogen I <=> Coproporphyrinogen I. Uroporphyrinogen I <=> Coproporphyrinogen I + 4 CO2 (R04972, EC 4.1.1.37). Catalysed by uroporphyrinogen decarboxylase: hemE.
- Heme <=> Heme O. Heme + H2O + trans,trans-Farnesyl diphosphate <=> Heme O + Diphosphate (R07411, EC 2.5.1.141). Catalysed by heme o synthase: cyoE (PG911_17770).
- Heme O <=> Heme A. Heme O + H2O + 2 Acceptor <=> Heme A + 2 Reduced acceptor (R07412, EC 1.17.99.9). Catalysed by heme a synthase: PG911_00715.
- Hydroxyproline <=> L-1-Pyrroline-3-hydroxy-5-carboxylate. Hydroxyproline + NAD+ <=> L-1-Pyrroline-3-hydroxy-5-carboxylate + NADH + H+ (R03291, EC 1.5.1.2). Catalysed by pyrroline-5-carboxylate reductase: proC.
- Hydroxyproline <=> L-1-Pyrroline-3-hydroxy-5-carboxylate. Hydroxyproline + NADP+ <=> L-1-Pyrroline-3-hydroxy-5-carboxylate + NADPH + H+ (R03293, EC 1.5.1.2). Catalysed by pyrroline-5-carboxylate reductase: proC.
- L-Proline <=> D-Proline (R01255, EC 5.1.1.4). Catalysed by proline racemase: PG911_15895.
- alpha-D-Ribose 1-phosphate <=> D-Ribose 5-phosphate (R01057, EC 5.4.2.2). Catalysed by phosphoglucomutase: PG911_09935.
- UMP <=> UTP. UTP + H2O <=> UMP + Diphosphate (R00662, EC 3.6.1.-). Catalysed by nucleoside triphosphate pyrophosphatase: PG911_08985.
- UMP <=> Uridine. UMP + H2O <=> Uridine + Orthophosphate (R00963, EC 3.1.3.5). Catalysed by 5'/3'-nucleotidase: surE.
- UMP <=> Uracil. UMP + Diphosphate <=> Uracil + 5-Phospho-alpha-D-ribose 1-diphosphate (R00966, EC 2.4.2.9). Catalysed by uracil phosphoribosyltransferase: upp (PG911_00830); pyrimidine operon attenuation protein / uracil phosphoribosyltransferase: pyrR (PG911_05750), PG911_08960.
- UMP <=> Uridine. UTP + Uridine <=> UDP + UMP (R00967). Catalysed by uridine kinase: PG911_13495, udk.
- UMP <=> Uridine. GTP + Uridine <=> GDP + UMP (R00968, EC 2.7.1.48). Catalysed by uridine kinase: PG911_13495, udk.
- UMP <=> Uridine. ITP + Uridine <=> IDP + UMP (R00970). Catalysed by uridine kinase: PG911_13495, udk.
- UMP <=> Uridine. dGTP + Uridine <=> dGDP + UMP (R01880). Catalysed by uridine kinase: PG911_13495, udk.
- UMP <=> Uridine. dTTP + Uridine <=> dTDP + UMP (R02097). Catalysed by uridine kinase: PG911_13495, udk.
- UMP <=> Uridine. dCTP + Uridine <=> dCDP + UMP (R02327). Catalysed by uridine kinase: PG911_13495, udk.
- UMP <=> Uridine. dUTP + Uridine <=> dUDP + UMP (R02332). Catalysed by uridine kinase: PG911_13495, udk.
- Thiamin diphosphate <=> Thiamin monophosphate. Thiamin diphosphate + H2O <=> Thiamin monophosphate + Orthophosphate (R00615, EC 3.6.1.-). Catalysed by ribosome biogenesis GTPase / thiamine phosphate phosphatase: rsgA.
- Thiamin diphosphate <=> Thiamin triphosphate. Thiamin diphosphate + ADP <=> Thiamin triphosphate + AMP (R11319, EC 2.7.4.3). Catalysed by adenylate kinase: PG911_16440.
- Menaquinone <=> Menaquinol. Menaquinone + H+ + NADH <=> Menaquinol + NAD+ (R02964, EC 1.6.5.2). Catalysed by NAD(P)H dehydrogenase (quinone): PG911_03520, PG911_06320.
- 2-Polyprenyl-6-methoxy-1,4-benzoquinone <=> 2-Polyprenyl-3-methyl-6-methoxy-1,4-benzoquinone. 2-Polyprenyl-6-methoxy-1,4-benzoquinone + S-Adenosyl-L-methionine <=> 2-Polyprenyl-3-methyl-6-methoxy-1,4-benzoquinone + S-Adenosyl-L-homocysteine (R08774). Catalysed by demethylmenaquinone methyltransferase / 2-methoxy-6-polyprenyl-1,4-benzoquinol methylase: ubiE.
- Links Ubiquinol and Ubiquinone. 2 Ubiquinol + Oxygen + 4 H+ <=> 2 Ubiquinone + 2 H2O + 4 H+ (R11325, EC 7.1.1.7). Catalysed by cytochrome bd ubiquinol oxidase subunit I: PG911_15415; cytochrome bd ubiquinol oxidase subunit II: cydB (PG911_15420).
- meso-2,6-Diaminoheptanedioate <=> UDP-N-acetylmuramoyl-L-alanyl-gamma-D-glutamyl-meso-2,6-diaminopimelate. ATP + UDP-N-acetylmuramoyl-L-alanyl-D-glutamate + meso-2,6-Diaminoheptanedioate <=> ADP + Orthophosphate + UDP-N-acetylmuramoyl-L-alanyl-gamma-D-glutamyl-meso-2,6-diaminopimelate (R02788, EC 6.3.2.13). Catalysed by UDP-N-acetylmuramoyl-L-alanyl-D-glutamate--2,6-diaminopimelate ligase: PG911_02990.
- UDP-N-acetylmuramoyl-L-alanyl-gamma-D-glutamyl-meso-2,6-diaminopimelate <=> UDP-N-acetylmuramoyl-L-alanyl-D-glutamyl-6-carboxy-L-lysyl-D-alanyl-D-alanine. ATP + UDP-N-acetylmuramoyl-L-alanyl-gamma-D-glutamyl-meso-2,6-diaminopimelate + D-Alanyl-D-alanine <=> ADP + Orthophosphate + UDP-N-acetylmuramoyl-L-alanyl-D-glutamyl-6-carboxy-L-lysyl-D-alanyl-D-alanine (R04617, EC 6.3.2.10). Catalysed by UDP-N-acetylmuramoyl-tripeptide--D-alanyl-D-alanine ligase: PG911_16155.

Name of this pathway: Metabolic pathways - Tenacibaculum ovolyticum
KEGG pathway tov01100
